AGORA 1.03 Agrobacterium tumefaciens F2: Glyoxylate and dicarboxylate metabolism
Organism: Agrobacterium tumefaciens F2
21 reactions and 22 genes.

1. (R)-3-Hydroxybutanoyl-CoA:NADP+ oxidoreductase (3HBCOAOX)
   (R)-3-hydroxybutanoyl-CoA(4-) + NADP+ <=> Acetoacetyl-CoA + H+ + NADPH  (cytosol)
   Genes: g.23531.CDS.141 or g.23531.CDS.141

2. Formate Dehydrogenase (FDH), EC 1.2.1.2
   Formate + NAD+ => CO2 + NADH  (cytosol)
   Genes: g.23531.CDS.2557 or g.23531.CDS.2246 or g.23531.CDS.163

3. Glyoxylate synthase, reversible (GLXS)
   CoA + H+ + (S)-malate(2-) <=> Acetyl-CoA + glyoxylate + H2O  (cytosol)
   Genes: 1050720.3.peg.684

4. Glyoxylate Oxidase (GLXO1)
   glyoxylate + H2O + NAD+ => 2 H+ + NADH + oxalate(2-)  (cytosol)
   Genes: g.23531.CDS.4369 or g.23531.CDS.1196 or g.23531.CDS.5231 or g.23531.CDS.1404 or g.23531.CDS.4661

5. Glycolate dehydrogenase (NAD) (GLYCLTDx), EC 1.1.1.26, 1.1.1.29, 1.1.1.79
   glyoxylate + H+ + NADH => glycolate + NAD+  (cytosol)
   Genes: (g.23531.CDS.176 and g.23531.CDS.176) or g.23531.CDS.176

6. Glycolate oxidase (GLYCTO1), EC 1.1.3.15
   glycolate + O2 => glyoxylate + Hydrogen peroxide  (cytosol)
   Genes: unknown gene and g.23531.CDS.1625

7. Glycolate Dehydrogenase (NADP) (GLYCLTDy), EC 1.1.1.79
   glyoxylate + H+ + NADPH => glycolate + NADP+  (cytosol)
   Genes: g.23531.CDS.176 and g.23531.CDS.176

8. Glycolate oxidase (GLYCTO2)
   glycolate + Ubiquinone-8 => glyoxylate + Ubiquinol-8  (cytosol)
   Genes: g.23531.CDS.1354 and g.23531.CDS.1625 and g.23531.CDS.1870

9. Glycolate oxidase (GLYCTO3)
   glycolate + Menaquinone 8 => glyoxylate + Menaquinol 8  (cytosol)
   Genes: g.23531.CDS.1354 and g.23531.CDS.1625 and g.23531.CDS.1870

10. Glycolate oxidase (GLYCTO4)
   2-Demethylmenaquinone 8 + glycolate => 2-Demethylmenaquinol 8 + glyoxylate  (cytosol)
   Genes: g.23531.CDS.1870 and g.23531.CDS.1625 and g.23531.CDS.1354

11. Ketohexokinase (D-Xylulose) (KHK2)
   ATP + D-xylulose => ADP + H+ + D-Xylulose 1-phosphate  (cytosol)

12. D-Fructose 1-Phosphate D-Glyceraldehyde-3-Phosphate-Lyase (FBA4), EC 4.1.2.19
   D-Xylulose 1-phosphate <=> Dihydroxyacetone phosphate + glycolaldehyde  (cytosol)

13. Glycoaldehyde:CO2 ligase (GCALDL)
   CO2 + glycolaldehyde => H+ + 3-hydroxypyruvate  (cytosol)
   Genes: g.23531.CDS.4264 or g.23531.CDS.2014

14. lacaldehyde reductase (S-propane-1,2-diol forming) (LCARS), EC 1.1.1.77
   H+ + (S)-lactaldehyde + NADH <=> (S)-propane-1,2-diol + NAD+  (cytosol)

15. Phosphoglycolate Phosphatase (PGLYCP), EC 3.1.3.18
   2-phosphonatoglycolate(3-) + H2O => glycolate + phosphate  (cytosol)
   Genes: g.23531.CDS.2712 or g.23531.CDS.960

16. (R,R)-tartrate carboxy-lyase (D-glycerate-forming) (TARCGLYL)
   H+ + L-tartrate <=> CO2 + D-glycerate  (cytosol)
   Genes: g.23531.CDS.4453 and g.23531.CDS.4453

17. Glycerate Kinase (GLYCK2), EC 2.7.1.165, 2.7.1.31
   ATP + D-glycerate => D-Glycerate 2-phosphate + ADP + H+  (cytosol)
   Genes: g.23531.CDS.748

18. tartronate semialdehyde reductase (TRSARr), EC 1.1.1, 1.1.1.60
   2-Hydroxy-3-oxopropanoate + H+ + NADH <=> D-glycerate + NAD+  (cytosol)
   Genes: (g.23531.CDS.698 or g.23531.CDS.4660) or (g.23531.CDS.698 or g.23531.CDS.4660)

19. tartrate dehydrogenase (TARTRDH), EC 1.1.1.93
   NAD+ + L-tartrate <=> H+ + NADH + Oxaloglycolate  (cytosol)
   Genes: (g.23531.CDS.4453 and g.23531.CDS.4453) or g.23531.CDS.4453

20. meso-Tartaric acid:NAD+ oxidoreductase (TARTRDH2), EC 1.1.1.93
   NAD+ + meso-Tartrate <=> H+ + NADH + Oxaloglycolate  (cytosol)
   Genes: (g.23531.CDS.4453 and g.23531.CDS.4453) or g.23531.CDS.4453

21. tartronate semialdehyde reductase, NADP (TRSARry)
   2-Hydroxy-3-oxopropanoate + H+ + NADPH => D-glycerate + NADP+  (cytosol)
   Genes: (g.23531.CDS.4660 or g.23531.CDS.698) or (g.23531.CDS.4660 or g.23531.CDS.698)